KBase model GCF_000013005.1: Vitamin B6 metabolism
Organism: Erythrobacter litoralis HTCC2594
8 reactions and 6 genes.
The model file names no subsystems; reactions are grouped by the subsystem or pathway that their identifiers have in BiGG, VMH, KEGG or MetaCyc, so a group may be only a fragment of its pathway.

1. pyridoxine 5'-phosphate synthase, EC 2.6.99.2
   1-deoxy-D-xylulose5-phosphate + 3-Amino-2-oxopropyl phosphate => 2 H2O + Phosphate + H+ + Pyridoxine phosphate  (cytosol)
   Genes: EL2594_RS02680

2. Pyridoxine 5-phosphate:oxygen oxidoreductase (deaminating), EC 1.4.3.5
   O2 + Pyridoxine phosphate => Pyridoxal phosphate + H2O2  (cytosol)
   Genes: EL2594_RS13220

3. D-erythrose 4-phosphate:NAD+ oxidoreductase, EC 1.2.1.72
   H2O + NAD + D-Erythrose4-phosphate => NADH + 2 H+ + 4-Phosphoerythronate  (cytosol)
   Genes: EL2594_RS05155

4. Pyridoxamine-5'-phosphate:oxygen oxidoreductase (deaminating), EC 1.4.3.5
   H2O + O2 + Pyridoxamine phosphate => NH3 + Pyridoxal phosphate + H2O2  (cytosol)
   Genes: EL2594_RS13220

5. NAD-dependent threonine 4-phosphate dehydrogenase, EC 1.1.1.262
   NAD + 4-(Phosphonooxy)-threonine <=> NADH + H+ + 2-Amino-3-oxo-4-phosphonooxybutyrate  (cytosol)
   Genes: EL2594_RS08800

6. O-Phospho-4-hydroxy-L-threonine phospho-lyase (adding water), EC 4.2.3.1
   H2O + 4-(Phosphonooxy)-threonine => Phosphate + 4-Hydroxy-L-threonine  (cytosol)
   Genes: EL2594_RS02725

7. O-Phospho-4-hydroxy-L-threonine:2-oxoglutarate aminotransferase, EC 2.6.1.52
   2-Oxoglutarate + 4-(Phosphonooxy)-threonine <=> L-Glutamate + 2-Oxo-3-hydroxy-4-phosphobutanoate  (cytosol)
   Genes: EL2594_RS01940

8. Pyridoxal 5-phosphate synthase
   L-Glutamine + Glyceraldehyde3-phosphate + D-Ribulose5-phosphate => 3 H2O + Phosphate + Pyridoxal phosphate + L-Glutamate + H+  (cytosol)